# Cardiolipin Biosynthesis CL(12:0/14:1(11Z)/22:1(9Z)/22:1(11Z)) (PW006571)

Organism: Saccharomyces cerevisiae S288C
Source: YMDB

## Proteins
Probable 1-acyl-sn-glycerol-3-phosphate acyltransferase (SLC1, YDL052C, P33333); Glycerol-3-phosphate O-acyltransferase 1 (GPT1, YBL011W, P32784); Glycerol-3-phosphate O-acyltransferase 2 (GPT2, YKR067W, P36148); Lysophospholipid acyltransferase (ALE1, YOR175C, Q08548); CDP-diacylglycerol--glycerol-3-phosphate 3-phosphatidyltransferase (PGS1, YCL004W, P25578); Phosphatidate cytidylyltransferase (CDS1, YBR029C, P38221); Cardiolipin synthase (CRD1, YDL142C, Q07560); Lipase 5 (TGL5, YOR081C, Q12043); Lipase 4 (TGL4, YKR089C, P36165); Phosphatidylglycerophosphatase GEP4, mitochondrial (GEP4, YHR100C, P38812); Taz1p (N1NWI7); Cld1p (N1P9W4); Mitochondrial distribution and morphology protein 35 (MDM35, YKL053C-A, O60200); Mitochondrial distribution and morphology protein 10 (MDM10, YAL010C, P18409); Maintenance of mitochondrial morphology protein 1 (MMM1, YLL006W, P41800); Mitochondrial distribution and morphology protein 34 (MDM34, YGL219C, P53083); Phosphatidate cytidylyltransferase, mitochondrial (TAM41, YGR046W, P53230); Protein UPS1, mitochondrial (UPS1, YLR193C, Q05776); Lysophosphatidic acid:oleoyl-CoA acyltransferase 1 (LOA1, YPR139C, Q06508); Mitochondrial distribution and morphology protein 12 (MDM12, YOL009C, Q92328)

## Metabolites
Coenzyme A; Glycerol 3-phosphate; Pyrophosphate; LPA(16:0/0:0); Cytidine triphosphate; Palmityl-CoA; Dihydroxyacetone phosphate; Cytidine monophosphate; NADPH; NADP; hexadec-2-enoyl-CoA; palmitoyl-CoA; hydron; water; phosphate; PA(16:0/16:1(9Z)); CL(12:0/14:1(11Z)/22:1(9Z)/22:1(11Z)); 1-MLCL(0:0/16:0/16:0/16:0); 2-MLCL(16:0/16:0/16:0/0:0); CDP-DG(12:0/14:1(11Z)); CDP-DG(16:0/16:0); PA(12:0/14:1(11Z)); PGP(16:0/16:0); PG(16:0/16:0); Glycerone phosphate

## Reactions of these enzymes among the pathway's metabolites
1. CDP-DG(16:0/16:0) + Glycerol 3-phosphate => PGP(16:0/16:0) + hydron + Cytidine monophosphate; enzyme: CDP-diacylglycerol--glycerol-3-phosphate 3-phosphatidyltransferase (PGS1)
2. PGP(16:0/16:0) + water => phosphate + PG(16:0/16:0); enzyme: Phosphatidylglycerophosphatase GEP4, mitochondrial (GEP4)
3. PG(16:0/16:0) + CDP-DG(16:0/16:0) => Cytidine monophosphate + Hydrogen Ion + CL(12:0/14:1(11Z)/22:1(9Z)/22:1(11Z)); enzyme: Cardiolipin synthase (CRD1)
4. CL(12:0/14:1(11Z)/22:1(9Z)/22:1(11Z)) => 1-MLCL(0:0/16:0/16:0/16:0); enzyme: Cld1p (N1P9W4)
5. PA(12:0/14:1(11Z)) + Hydrogen Ion + Cytidine triphosphate => Pyrophosphate + CDP-DG(12:0/14:1(11Z)); enzyme: Phosphatidate cytidylyltransferase (CDS1), Phosphatidate cytidylyltransferase, mitochondrial (TAM41)
6. CDP-DG(12:0/14:1(11Z)) + Glycerol 3-phosphate => PGP(16:0/16:0) + Hydrogen Ion + Cytidine monophosphate; enzyme: CDP-diacylglycerol--glycerol-3-phosphate 3-phosphatidyltransferase (PGS1)
7. 2-MLCL(16:0/16:0/16:0/0:0) => CL(12:0/14:1(11Z)/22:1(9Z)/22:1(11Z)); enzyme: Taz1p (N1NWI7)